AGORA2 Staphylococcus epidermidis NIHLM003: Alanine and aspartate metabolism
Organism: Staphylococcus epidermidis NIHLM003
9 reactions and 8 genes.

1. L-alanine dehydrogenase, EC 1.4.1.1
   L-alanine + H2O + NAD+ → H+ + NADH + Ammonium + Pyruvate  (cytosol)
   Genes: 979218.3.960.peg

2. Alanine Racemase, EC 5.1.1.1
   L-alanine ⇌ D-alanine  (cytosol)
   Genes: 979218.3.2005.peg
   Rhea 20252; KEGG R00401; MetaNetX MNXR95693

3. D-alanine--D-alanine ligase (EC 6.3.2.4)
   2 D-alanine + ATP → ADP + D-Alanyl-D-alanine + H+ + phosphate  (cytosol)
   MetaNetX MNXR614

4. N-Acetyl-L-Aspartate Amidohydrolase, EC 3.5.1.15
   N-acetyl-L-aspartate(2-) + H2O → Acetate + L-aspartate  (cytosol)
   Genes: HMPREF9976_RS05050
   MetaNetX MNXR101806

5. Argininosuccinate Synthase, EC 6.3.4.5
   L-aspartate + ATP + L-citrulline → AMP + N(omega)-(L-Arginino)succinate + H+ + Diphosphate  (cytosol)
   Genes: 979218.3.2086_23.peg
   Rhea 10935; KEGG R01954; MetaNetX MNXR95949

6. Argininosuccinate Lyase, EC 4.3.2.1
   N(omega)-(L-Arginino)succinate ⇌ L-arginine + Fumarate  (cytosol)
   Genes: 979218.3.1497_25.peg or 979218.3.2087_26.peg
   Rhea 24023; KEGG R01086; MetaNetX MNXR95948

7. Asparagine Synthase (Glutamine-Hydrolysing), EC 6.3.5.4
   L-aspartate + ATP + L-glutamine + H2O → AMP + L-asparagine + L-glutamate + H+ + Diphosphate  (cytosol)
   Rhea 12231; KEGG R00578; MetaNetX MNXR96059

8. L-Asparagine Amidohydrolase / Cyanoamino Acid Metabolism / Nitrogen Metabolism Ec:3.5.1.1 Ec:3.5.1.38
   L-asparagine + H2O → L-aspartate + Ammonium  (cytosol)
   Genes: 979218.3.750_15.peg
   MetaNetX MNXR81754

9. Aspartate Transaminase, EC 2.6.1.1
   2-Oxoglutarate + L-aspartate ⇌ L-glutamate + Oxaloacetate  (cytosol)
   Genes: 979218.3.1531.peg
   Rhea 21827; KEGG R00355; MetaNetX MNXR96079